Arginine and proline metabolism in Escherichia coli str. K-12 substr. MG1655
Subsystem of WT (anicetdji/metabolic-modelling), a genome-scale metabolic model of Escherichia coli str. K-12 substr. MG1655. It holds 39 reactions and 41 genes.
The model file names no subsystems; reactions are grouped by the subsystem or pathway that their identifiers have in BiGG, VMH, KEGG or MetaCyc, so a group may be only a fragment of its pathway.

1. Acetylornithine deacetylase (ACODA), EC 3.5.1.14, 3.5.1.16
   N2-Acetyl-L-ornithine + H2O -> Acetate + Ornithine  (cytosol)
   Genes: argE

2. Ornithine carbamoyltransferase (OCBT), EC 2.1.3.3
   Carbamoyl phosphate + Ornithine <-> L-Citrulline + H+ + Phosphate  (cytosol)
   Genes: argI or argF

3. Argininosuccinate synthase (ARGSS), EC 6.3.4.5
   L-Aspartate + ATP + L-Citrulline -> AMP + N(omega)-(L-Arginino)succinate + H+ + Diphosphate  (cytosol)
   Genes: argG

4. Argininosuccinate lyase (ARGSL), EC 4.3.2.1
   N(omega)-(L-Arginino)succinate <-> L-Arginine + Fumarate  (cytosol)
   Genes: argH

5. Arginine decarboxylase (ARGDC), EC 4.1.1.19
   L-Arginine + H+ -> Agmatine + CO2  (cytosol)
   Genes: adiA

6. Agmatinase (AGMT), EC 3.5.3.11
   Agmatine + H2O -> Putrescine + Urea  (cytosol)
   Genes: speB

7. Putrescine Transaminase (PTRCTA), EC 2.6.1.29, 2.6.1.82
   2-Oxoglutarate + Putrescine -> 4-Aminobutanal + L-Glutamate  (cytosol)
   Genes: patA

8. Aminobutyraldehyde dehydrogenase (ABUTD), EC 1.2.1.-, 1.2.1.19, 1.2.1.3
   4-Aminobutanal + H2O + NAD+ -> 4-Aminobutanoate + 2 H+ + NADH  (cytosol)
   Genes: patD

9. 4-aminobutyrate transaminase (ABTA), EC 2.6.1.19
   4-Aminobutanoate + 2-Oxoglutarate -> L-Glutamate + Succinic semialdehyde  (cytosol)
   Genes: gabT or puuE

10. N-acetylglutamate synthase (ACGS), EC 2.3.1.1
   Acetyl-CoA + L-Glutamate -> N-Acetyl-L-glutamate + CoA + H+  (cytosol)
   Genes: argA

11. Acetylglutamate kinase (ACGK), EC 2.7.2.8
   N-Acetyl-L-glutamate + ATP -> N-Acetyl-L-glutamyl 5-phosphate + ADP  (cytosol)
   Genes: argB

12. N-acetyl-g-glutamyl-phosphate reductase (AGPR), EC 1.2.1.38
   N-Acetyl-L-glutamate 5-semialdehyde + NADP+ + Phosphate <-> N-Acetyl-L-glutamyl 5-phosphate + H+ + NADPH  (cytosol)
   Genes: argC

13. Acetylornithine transaminase (ACOTA), EC 2.6.1.11
   N2-Acetyl-L-ornithine + 2-Oxoglutarate <-> N-Acetyl-L-glutamate 5-semialdehyde + L-Glutamate  (cytosol)
   Genes: astC or argD or gabT or puuE

14. Glutamate 5-kinase (GLU5K), EC 2.7.2.11
   ATP + L-Glutamate -> ADP + L-Glutamate 5-phosphate  (cytosol)
   Genes: proB

15. Glutamate-5-semialdehyde dehydrogenase (G5SD), EC 1.2.1.41
   L-Glutamate 5-phosphate + H+ + NADPH -> L-Glutamate 5-semialdehyde + NADP+ + Phosphate  (cytosol)
   Genes: proA

16. L-glutamate 5-semialdehyde dehydratase (spontaneous) (G5SADs)
   L-Glutamate 5-semialdehyde -> 1-Pyrroline-5-carboxylate + H2O + H+  (cytosol)
   Genes: none (spontaneous)

17. 1-pyrroline-5-carboxylate dehydrogenase (P5CD), EC 1.2.1.88, 1.5.1.12
   1-Pyrroline-5-carboxylate + 2 H2O + NAD+ -> L-Glutamate + H+ + NADH  (cytosol)
   Genes: putA

18. Pyrroline-5-carboxylate reductase (P5CR), EC 1.5.1.2
   1-Pyrroline-5-carboxylate + 2 H+ + NADPH -> NADP+ + L-Proline  (cytosol)
   Genes: proC

19. Proline dehydrogenase (q8) (PROD3)
   L-Proline + Ubiquinone-8 -> 1-Pyrroline-5-carboxylate + H+ + Ubiquinol-8  (cytosol)
   Genes: putA

20. Gamma-hydroxybutyrate dehydrogenase (NADH) (GHBDHx), EC 1.1.1.61
   H+ + NADH + Succinic semialdehyde <-> Gamma-hydroxybutyrate + NAD+  (cytosol)
   Genes: yihU

21. Succinate-semialdehyde dehydrogenase (NAD) (SSALx), EC 1.2.1.16, 1.2.1.24
   H2O + NAD+ + Succinic semialdehyde -> 2 H+ + NADH + Succinate  (cytosol)
   Genes: sad

22. Succinate-semialdehyde dehydrogenase (NADP) (SSALy), EC 1.2.1.16, 1.2.1.79
   H2O + NADP+ + Succinic semialdehyde -> 2 H+ + NADPH + Succinate  (cytosol)
   Genes: sad or gabD

23. Spermidine synthase (SPMS), EC 2.5.1.16
   S-Adenosylmethioninamine + Putrescine -> 5-Methylthioadenosine + H+ + Spermidine  (cytosol)
   Genes: speE

24. Methylthioadenosine nucleosidase (MTAN), EC 3.2.2.16, 3.2.2.9
   5-Methylthioadenosine + H2O -> 5-Methylthio-D-ribose + Adenine  (cytosol)
   Genes: mtn

25. Glutathionylspermidine synthetase (GSPMDS), EC 6.3.1.8, 6.3.1.9
   ATP + Reduced glutathione + Spermidine -> ADP + Glutathionylspermidine + H+ + Phosphate  (cytosol)
   Genes: gss

26. Glutathionylspermidine amidase (GSPMDA), EC 3.5.1.-, 3.5.1.78
   Glutathionylspermidine + H2O -> Reduced glutathione + Spermidine  (cytosol)
   Genes: gss

27. Spermidine acetyltransferase (SPMDAT1), EC 2.3.1.57
   Acetyl-CoA + Spermidine -> N1-Acetylspermidine + CoA + H+  (cytosol)
   Genes: speG

28. Spermidine acetyltransferase (N8) (SPMDAT2), EC 2.3.1.57, 2.6.1.29
   Acetyl-CoA + Spermidine -> CoA + H+ + N8-Acetylspermidine  (cytosol)
   Genes: speG

29. Arginine succinyltransferase (AST), EC 2.3.1.109
   L-Arginine + Succinyl-CoA -> CoA + H+ + N2-Succinyl-L-arginine  (cytosol)
   Genes: astA

30. Succinylarginine dihydrolase (SADH), EC 3.5.3.23
   2 H2O + 2 H+ + N2-Succinyl-L-arginine -> CO2 + 2 Ammonium + N2-Succinyl-L-ornithine  (cytosol)
   Genes: astB

31. Succinylornithine transaminase (SOTA), EC 2.6.1.81
   2-Oxoglutarate + N2-Succinyl-L-ornithine -> L-Glutamate + N2-Succinyl-L-glutamate 5-semialdehyde  (cytosol)
   Genes: astC

32. Succinylglutamic semialdehyde dehydrogenase (SGSAD), EC 1.2.1.71
   H2O + NAD+ + N2-Succinyl-L-glutamate 5-semialdehyde -> 2 H+ + NADH + N2-Succinyl-L-glutamate  (cytosol)
   Genes: astD

33. Succinylglutamate desuccinylase (SGDS), EC 3.5.1.96
   H2O + N2-Succinyl-L-glutamate -> L-Glutamate + Succinate  (cytosol)
   Genes: astE

34. Ornithine Decarboxylase (ORNDC), EC 4.1.1.17
   H+ + Ornithine -> CO2 + Putrescine  (cytosol)
   Genes: speC or speF

35. Adenosylmethionine decarboxylase (ADMDC), EC 4.1.1.50
   S-Adenosyl-L-methionine + H+ -> S-Adenosylmethioninamine + CO2  (cytosol)
   Genes: speD

36. Aminopropylcadaverine synthase (APCS), EC 2.5.1, 2.5.1.16
   1,5-Diaminopentane + S-Adenosylmethioninamine -> 5-Methylthioadenosine + H+ + N-3-aminopropyl-1,5-diaminopentane  (cytosol)
   Genes: speE

37. Aminopeptidase (pro-gly) (AMPTASEPG)
   H2O + L-Prolinylglycine -> Glycine + L-Proline  (cytosol)
   Genes: pepB or pepN or pepA or pepD

38. Arginine decarboxylase (ARGDCpp), EC 4.1.1.19
   L-Arginine + H+ -> Agmatine + CO2  (periplasm)
   Genes: speA

39. Carbamoyl-phosphate synthase (glutamine-hydrolysing) (CBPS), EC 6.3.5.5
   2 ATP + L-Glutamine + H2O + Bicarbonate -> 2 ADP + Carbamoyl phosphate + L-Glutamate + 2 H+ + Phosphate  (cytosol)
   Genes: carA and carB

Genes: gabT, puuE, patD, argB, argA, argE, astC, argD, speD, speB, argC, pepB, pepN, pepA, pepD, speE, adiA, speA, argH, argG, astA, carA, carB, proA, yihU, proB, gss, mtn, argI, argF, speC, speF, putA, proC, patA, astB, astE, astD, speG, sad, gabD